One subsystem of Lactobacillus ginsenosidimutans strain EMML 3041 (Tjmoutinho/Lactobacillus), a genome-scale metabolic model of Companilactobacillus ginsenosidimutans: 7 reactions and 5 genes.
The model file names no subsystems; reactions are grouped by the subsystem or pathway that their identifiers have in BiGG, VMH, KEGG or MetaCyc, so a group may be only a fragment of its pathway.

- H2O + NAD + 3-Methylsalicylaldehyde <-> NADH + 2 H+ + 3-Methylsalicylate in the cytosol. rxn04723 (EC 1.2.1.-), encoded by 1007676_._4_._peg_._853.
- NAD + (2-Naphthyl)methanol <-> NADH + H+ + 2-Naphthaldehyde in the cytosol. (2-naphthyl)methanol:NAD+ oxidoreductase (EC 1.1.1.1), encoded by 1007676_._4_._peg_._1476 or 1007676_._4_._peg_._2472 or 1007676_._4_._peg_._2536 or 1007676_._4_._peg_._495.
- H2O + NAD + 2-Naphthaldehyde <-> NADH + 2 H+ + 2-Naphthoic acid in the cytosol. rxn04737 (EC 1.2.1.-), encoded by 1007676_._4_._peg_._853.
- H2O + NAD + Salicylaldehyde <-> NADH + 2 H+ + SALC in the cytosol. salicylaldehyde:NAD+ oxidoreductase (EC 1.2.1.-, 1.2.1.65), encoded by 1007676_._4_._peg_._853.
- NAD + 1-Naphthalenemethanol <-> NADH + H+ + 1-Naphthaldehyde in the cytosol. 1-hydroxymethylnaphthalene:NAD+ oxidoreductase (EC 1.1.1.1), encoded by 1007676_._4_._peg_._1476 or 1007676_._4_._peg_._2472 or 1007676_._4_._peg_._2536 or 1007676_._4_._peg_._495.
- H2O + NAD + 1-Naphthaldehyde <-> NADH + 2 H+ + 1-Naphthoic acid in the cytosol. rxn04727 (EC 1.2.1.-), encoded by 1007676_._4_._peg_._853.
- H2O + NAD + 4-Hydroxymethylsalicylaldehyde <-> NADH + 2 H+ + 4-Hydroxymethylsalicylate in the cytosol. rxn04744 (EC 1.2.1.-), encoded by 1007676_._4_._peg_._853.

Genes: 1007676_._4_._peg_._853, 1007676_._4_._peg_._1476, 1007676_._4_._peg_._2472, 1007676_._4_._peg_._2536, 1007676_._4_._peg_._495

Subsystem: Naphthalene degradation